Galactose metabolism in an organism or community that the file does not name
Subsystem of SRR9275018.asm1 (Gibbons-Lab/2021_microbiome_course_data), a genome-scale metabolic model of an organism or community that the file does not name. It holds 3 reactions and 2 genes.
The model file names no subsystems; reactions are grouped by the subsystem or pathway that their identifiers have in BiGG, VMH, KEGG or MetaCyc, so a group may be only a fragment of its pathway.

- D-Galactose 6-phosphate <-> D-Tagatose 6-phosphate in the cytosol. Galactose-6-phosphate isomerase, no gene assigned.
- Alpha-D-Galactose 1-phosphate + H+ + UTP <-> Diphosphate + UDPgalactose in the cytosol. Galactose 1 phosphate uridylyltransferase (EC 2.7.7.10, 2.7.7.64), encoded by k141_64_6.
- H2O + Raffinose -> D-Galactose + Sucrose in the cytosol. Raffinose galactohydrolase (EC 3.2.1.22), encoded by k141_8_9.

Genes: k141_64_6, k141_8_9